Path2Models BMID000000141193: Reactions with no subsystem (part 2 of 4)
Organism: Capnocytophaga ochracea (strain ATCC 27872 / DSM 7271 / JCM 12966 / VPI 2845)
483 reactions and 287 genes.

- H(+) + NADPH + a 3-oxo-dodecanoyl-[acp] <-> a (R)-3-hydroxydodecanoyl-[acp] + NADP(+) in the intracellular. MNXR23874_i (EC 1.1.1.100), encoded by MetaCyc_GH5D_1542_MONOMER.
- H2O + a trans dodec-2-enoyl-[acp] <-> a (R)-3-hydroxydodecanoyl-[acp] in the intracellular. MNXR23875_i (EC 4.2.1.59), no gene assigned.
- H(+) + a cis,cis-delta5,17-3-oxo-C36:2-[acp] + NADPH <-> a cis,cis-delta5,17-3-hydroxyC36:2[acp] + NADP(+) in the intracellular. MNXR64058_i (EC 1.1.1.100), encoded by MetaCyc_GH5D_1542_MONOMER.
- H(+) + a cis,cis-delta17,35-3-oxo-C54:2-[acp] + NADPH <-> a cis,cis-delta17,35-3-hydroxyC54:2-[acp] + NADP(+) in the intracellular. MNXR64025_i (EC 1.1.1.100), encoded by MetaCyc_GH5D_1542_MONOMER.
- H(+) + NADPH + a 3-oxo-decanoyl-[acp] <-> NADP(+) + an (R)-3-hydroxydecanoyl-[acp] in the intracellular. MNXR23871_i (EC 1.1.1.100), encoded by MetaCyc_GH5D_1542_MONOMER.
- H2O + a trans-Δ2-decenoyl-[acp] <-> an (R)-3-hydroxydecanoyl-[acp] in the intracellular. MNXR20342_i (EC 4.2.1.59), encoded by MetaCyc_GH5D_558_MONOMER.
- H(+) + a cis,cis-delta9,21-3-oxo-C40:2-[acp] + NADPH <-> a cis,cis-delta9,21-3-hydroxyC40:2-[acp] + NADP(+) in the intracellular. MNXR64037_i (EC 1.1.1.100), encoded by MetaCyc_GH5D_1542_MONOMER.
- H(+) + NADPH + a 3-oxo-octanoyl-[acp] <-> a (R)-3-hydroxyoctanoyl-[acp] + NADP(+) in the intracellular. MNXR23868_i (EC 1.1.1.100), encoded by MetaCyc_GH5D_1542_MONOMER.
- H2O + a trans oct-2-enoyl-[acp] <-> a (R)-3-hydroxyoctanoyl-[acp] in the intracellular. MNXR20007_i (EC 4.2.1.59), no gene assigned.
- H(+) + a cis,cis-delta13,31-3-oxo-C50:2-[acp] + NADPH <-> a cis,cis-delta13,31-3-hydroxy C50:2-[acp] + NADP(+) in the intracellular. MNXR64011_i (EC 1.1.1.100), encoded by MetaCyc_GH5D_1542_MONOMER.
- H(+) + NADPH + a 3-oxo-myristoyl-[acp] <-> NADP(+) + an (3R)-3-hydroxymyristoyl-[acp] in the intracellular. MNXR23878_i (EC 1.1.1.100), encoded by MetaCyc_GH5D_1542_MONOMER.
- H(+) + UDP-2,3-bis(3-hydroxytetradecanoyl)-D-glucosamine(2-) + holo-[acyl-carrier protein] <-> UDP-3-O-[(3R)-3-hydroxytetradecanoyl]-D-glucosamine(1-) + an (3R)-3-hydroxymyristoyl-[acp] in the intracellular. MNXR38093_i (EC 2.3.1.191), encoded by MetaCyc_GH5D_1802_MONOMER or MetaCyc_GH5D_1806_MONOMER.
- H2O + a trans tetradec-2-enoyl-[acp] <-> an (3R)-3-hydroxymyristoyl-[acp] in the intracellular. MNXR23879_i (EC 4.2.1.59), encoded by MetaCyc_GH5D_1803_MONOMER.
- H(+) + a cis-delta7-3-oxo-C26:1-[acp] + NADPH <-> a cis-delta7-3-hydroxyC26:1-[acp] + NADP(+) in the intracellular. MNXR64052_i (EC 1.1.1.100), encoded by MetaCyc_GH5D_1542_MONOMER.
- H(+) + a cis,cis-delta9,27-3-oxo-C46:2-[acp] + NADPH <-> a cis,cis-delta9,27-3-hydroxyC46:2-[acp] + NADP(+) in the intracellular. MNXR64073_i (EC 1.1.1.100), encoded by MetaCyc_GH5D_1542_MONOMER.
- H(+) + a cis,cis-delta15,27-3-oxo-C46:2-[acp] + NADPH <-> a cis,cis-delta15,27-3-hydroxyC46:2-[acp] + NADP(+) in the intracellular. MNXR64065_i (EC 1.1.1.100), encoded by MetaCyc_GH5D_1542_MONOMER.
- H(+) + a cis,cis-delta19,37-3-oxo-C56:2-[acp] + NADPH <-> a cis,cis-delta19,37-3-hydroxy-C56:2-[acp] + NADP(+) in the intracellular. MNXR64059_i (EC 1.1.1.100), encoded by MetaCyc_GH5D_1542_MONOMER.
- H(+) + a cis-delta15-3-oxo-C34:1-[acp] + NADPH <-> a cis-delta15-3-hydroxyC34:1-[acp] + NADP(+) in the intracellular. MNXR64051_i (EC 1.1.1.100), encoded by MetaCyc_GH5D_1542_MONOMER.
- H(+) + a cis-delta13-3-oxo-C32:1-[acp] + NADPH <-> a cis-delta13-3-hydroxyC32:1-[acp] + NADP(+) in the intracellular. MNXR64039_i (EC 1.1.1.100), encoded by MetaCyc_GH5D_1542_MONOMER.
- H(+) + a 3-oxo-petroslinoyl-[acp] + NADPH <-> a (R)-3-hydroxypetroselinoyl-[acp] + NADP(+) in the intracellular. MNXR23888_i (EC 1.1.1.100), encoded by MetaCyc_GH5D_1542_MONOMER.
- H(+) + NADPH + a 3-oxoacyl-[acp] <-> NADP(+) + a (3R)-3-hydroxyacyl-[acyl-carrier protein] in the intracellular. MNXR19616_i (EC 1.1.1.100), encoded by MetaCyc_GH5D_1542_MONOMER.
- H2O + a trans-2-enoyl-[acyl-carrier protein] <-> a (3R)-3-hydroxyacyl-[acyl-carrier protein] in the intracellular. MNXR19611_i (EC 4.2.1.59), no gene assigned.
- H(+) + a 3-oxo-glutaryl-[acp] methyl ester + NADPH <-> a 3R-hydroxyglutaryl-[acp] methyl ester + NADP(+) in the intracellular. MNXR21506_i (EC 1.1.1.100), no gene assigned.
- a 3R-hydroxyglutaryl-[acp] methyl ester <-> an enoylglutaryl-[acp] methyl ester + H2O in the intracellular. MNXR21507_i (EC 4.2.1.59), no gene assigned.
- H(+) + NADPH + 3-oxo-docosapentaenoyl-CoA <-> NADP(+) + 3-hydroxy-docosapentaenoyl-CoA in the intracellular. MNXR62989_i (EC 1.1.1.100), encoded by MetaCyc_GH5D_1542_MONOMER.
- H(+) + (S)-2-hydroxy-2-ethyl-3-oxobutanoate + NADPH <-> (2R,3R)-2,3-dihydroxy-3-methylpentanoate + NADP(+) in the intracellular. MNXR3146_i (EC 1.1.1.86), no gene assigned.
- H(+) + H(+) + apo-4'-lycopenoate + NADPH <-> apo-4'-lycopenal + H2O + NADP(+) in the intracellular. MNXR62516_i (EC 1.2.1.-), encoded by MetaCyc_GH5D_1418_MONOMER.
- H2O + aldehyde + NADP(+) <-> 2 H(+) + NADPH + fatty acid anion in the intracellular. aldehyde:NADP+ oxidoreductase (EC 1.2.1.4, 1.2.1.5), encoded by MetaCyc_GH5D_1418_MONOMER. KEGG R00634.
- H(+) + fatty acid anion + a primary alcohol <-> carboxylic ester + H2O in the intracellular. Carboxylic-ester hydrolase (EC 3.1.1.1), encoded by MetaCyc_GH5D_95_MONOMER or MetaCyc_GH5D_1147_MONOMER. KEGG R00630.
- H2O + acyl-[acyl-carrier protein] <-> fatty acid anion + holo-[acyl-carrier protein] in the intracellular. MNXR63417_i (EC 3.1.2.14), encoded by MetaCyc_GH5D_208_MONOMER.
- a cis-delta15-C34:1-[acp] + a malonyl-[acp] <-> a cis-delta17-3-oxo-C36:1-[acp] + CO(2) + holo-[acyl-carrier protein] in the intracellular. MNXR64084_i (EC 2.3.1.41), encoded by MetaCyc_GH5D_32_MONOMER or MetaCyc_GH5D_466_MONOMER.
- a 3-oxo-cis-Δ7-tetradecenoyl-[acp] + CO(2) + holo-[acyl-carrier protein] <-> a cis-Δ5-dodecenoyl-[acp] + a malonyl-[acp] in the intracellular. MNXR37315_i (EC 2.3.1.41), encoded by MetaCyc_GH5D_757_MONOMER or MetaCyc_GH5D_763_MONOMER or MetaCyc_GH5D_867_MONOMER or MetaCyc_GH5D_1350_MONOMER or MetaCyc_GH5D_1352_MONOMER or MetaCyc_GH5D_1808_MONOMER or MetaCyc_GH5D_32_MONOMER or MetaCyc_GH5D_466_MONOMER.
- H(+) + a trans-Δ3-cis-Δ5-dodecenoyl-[acp] + NADPH <-> a cis-Δ5-dodecenoyl-[acp] + NADP(+) in the intracellular. MNXR24132_i (EC 1.3.1.10), no gene assigned.
- glycolaldehyde + H(+) + NADPH <-> ethylene glycol + NADP(+) in the intracellular. RXN-14023, encoded by MetaCyc_GH5D_1418_MONOMER.
- H(+) + a trans-2-enoyl-[acyl-carrier protein] + NADPH <-> NADP(+) + a 2,3,4-saturated fatty acyl-[acp] in the intracellular. MNXR20331_i (EC 1.3.1.10), no gene assigned.
- CO(2) + a 3-oxoacyl-[acp] + holo-[acyl-carrier protein] <-> a 2,3,4-saturated fatty acyl-[acp] + a malonyl-[acp] in the intracellular. MNXR36837_i (EC 2.3.1.41), encoded by MetaCyc_GH5D_560_MONOMER or MetaCyc_GH5D_32_MONOMER or MetaCyc_GH5D_466_MONOMER.
- H(+) + NADH(2-) + a trans-2-enoyl-[acyl-carrier protein] <-> a 2,3,4-saturated fatty acyl-[acp] + NAD(+) in the intracellular. MNXR20330_i (EC 1.3.1.9), encoded by MetaCyc_GH5D_1533_MONOMER.
- H2O + octanal + NAD(+) <-> 2 H(+) + NADH(2-) + octanoate in the intracellular. MNXR20704_i (EC 1.2.1.3), encoded by MetaCyc_GH5D_1418_MONOMER.
- H2O + NAD(+) + a primary alcohol <-> H(+) + NADH(2-) + alkyl hydroperoxide in the intracellular. MNXR62107_i (EC 1.8.1.-), encoded by MetaCyc_GH5D_790_MONOMER or MetaCyc_GH5D_821_MONOMER.
- [protein]-disulfide + H2O + a primary alcohol <-> alkyl hydroperoxide + 2 peptidyl-cysteine in the intracellular. MNXR61450_i (EC 1.11.1.15), encoded by MetaCyc_GH5D_244_MONOMER.
- thioredoxin + alkyl hydroperoxide <-> thioredoxin disulfide + H2O + a primary alcohol in the intracellular. MNXR63926_i (EC 1.11.1.15), encoded by MetaCyc_GH5D_244_MONOMER.
- H2O + glycerol 1-phosphodiester <-> H(+) + sn-glycerol 3-phosphate(2-) + a primary alcohol in the intracellular. Glycerophosphodiester glycerophosphohydrolase (EC 3.1.4.46), encoded by MetaCyc_GH5D_1228_MONOMER. KEGG R00857.
- a primary alcohol + phosphate <-> phosphate monoester (0) + H2O in the intracellular. phosphate-monoester phosphohydrolase (EC 3.1.3.1, 3.1.3.2), encoded by MetaCyc_GH5D_708_MONOMER or MetaCyc_GH5D_1252_MONOMER or MetaCyc_GH5D_2233_MONOMER or MetaCyc_GH5D_406_MONOMER or MetaCyc_GH5D_1081_MONOMER or MetaCyc_GH5D_1502_MONOMER. KEGG R00626.
- H2O + alpha-L-fucoside <-> L-fucose + a primary alcohol in the intracellular. alpha-L-fucoside fucohydrolase (EC 3.2.1.51), encoded by MetaCyc_GH5D_2223_MONOMER. KEGG R03162.
- sn-glycerol 1-phosphate(2-) + a diacylglycerol prolipoprotein <-> a prolipoprotein + sn-glycerol 3-phosphate(2-) in the intracellular. MNXR63856_i, encoded by MetaCyc_GH5D_2104_MONOMER.
- thioredoxin + ribonucleoside diphosphate <-> thioredoxin disulfide + H2O + 2'-deoxyribonucleoside diphosphate in the intracellular. 2'-Deoxyribonucleoside diphosphate:oxidized-thioredoxin 2'-oxidoreductase (EC 1.17.4.1), encoded by MetaCyc_GH5D_1229_MONOMER or MetaCyc_GH5D_2023_MONOMER. KEGG R04294.
- thioredoxin + ribonucleoside triphosphate <-> thioredoxin disulfide + H2O + 2'-deoxyribonucleoside triphosphate in the intracellular. 2'-Deoxyribonucleoside triphosphate:oxydized-thioredoxin 2'-oxidoreductase (EC 1.17.4.2), encoded by MetaCyc_GH5D_1229_MONOMER. KEGG R04315.
- 2'-deoxyribonucleoside triphosphate + DNA <-> diphosphate(3-) + DNA in the intracellular. Deoxynucleoside triphosphate:DNA deoxynucleotidyltransferase (EC 2.7.7.31, 2.7.7.49, 2.7.7.7), encoded by MetaCyc_GH5D_79_MONOMER or MetaCyc_GH5D_467_MONOMER or MetaCyc_GH5D_1115_MONOMER or MetaCyc_GH5D_1269_MONOMER or MetaCyc_GH5D_378_MONOMER or MetaCyc_GH5D_680_MONOMER or MetaCyc_GH5D_1799_MONOMER. KEGG R00379.
- H2O + a RNA-DNA hybrid <-> DNA + a nucleoside monophosphate in the intracellular. MNXR61655_i (EC 3.1.26.4), encoded by MetaCyc_GH5D_765_MONOMER.
- a nucleoside monophosphate <-> RNase II degradation substrate mRNA in the intracellular. MNXR36848_i (EC 3.1.13.1), encoded by MetaCyc_GH5D_850_MONOMER.
- a tRNA precursor with a 5' extension and a long 3' trailer <-> a tRNA precursor with a 5' extension and a short 3' extension + a nucleoside monophosphate in the intracellular. MNXR37998_i (EC 3.1.13.1), encoded by MetaCyc_GH5D_850_MONOMER.
- a tRNA precursor with a 5' extension and a short 3' extension <-> a single-stranded RNA + a tRNA precursor with a short 3' extension in the intracellular. MNXR19665_i (EC 3.1.26.5), encoded by MetaCyc_GH5D_736_MONOMER.
- RNase III mRNA processing substrate <-> RNase III processing product mRNA + 2 a single-stranded RNA in the intracellular. MNXR19663_i (EC 3.1.26.3), encoded by MetaCyc_GH5D_1353_MONOMER.
- a tRNA precursor with a 5' extension <-> a single-stranded RNA + an uncharged tRNA in the intracellular. MNXR24308_i (EC 3.1.26.5), no gene assigned.
- a tRNA precursor with a short 3' extension <-> an uncharged tRNA + a nucleoside monophosphate in the intracellular. MNXR38002_i (EC 3.1.13.5), no gene assigned.
- ribonucleoside diphosphate + an uncharged tRNA <-> a tRNA precursor with a short 3' extension + phosphate in the intracellular. MNXR38000_i (EC 2.7.7.56), no gene assigned.
- a nucleoside monophosphate <-> mutated tRNA in the intracellular. MNXR38004_i (EC 3.1.13.1), encoded by MetaCyc_GH5D_850_MONOMER.
- a tRNA precursor with a 5' extension and a long 3' trailer <-> a tRNA precursor with a 5' extension + a nucleoside monophosphate in the intracellular. MNXR37944_i (EC 3.1.13.1), encoded by MetaCyc_GH5D_850_MONOMER.
- ribonucleoside diphosphate + a tRNA precursor with a 5' extension <-> a tRNA precursor with a 5' extension and a short 3' extension + phosphate in the intracellular. MNXR37999_i (EC 2.7.7.56), no gene assigned.
- a polycistronic tRNA precursor <-> a tRNA precursor with a 5' extension and a short 3' extension + a polycistronic tRNA precursor in the intracellular. MNXR24313_i (EC 3.1.26.12), no gene assigned.
- a tRNA precursor with a 5' extension and a short 3' extension <-> a tRNA precursor with a 5' extension + a nucleoside monophosphate in the intracellular. MNXR38001_i (EC 3.1.13.5), no gene assigned.
- H2O + ribonucleoside triphosphate <-> H(+) + diphosphate(3-) + a nucleoside monophosphate in the intracellular. MNXR36946_i (EC 3.6.1.19), encoded by MetaCyc_GH5D_177_MONOMER or MetaCyc_GH5D_292_MONOMER or MetaCyc_GH5D_824_MONOMER.
- H2O + a nucleoside monophosphate <-> ribonucleoside + phosphate in the intracellular. 5'-ribonucleotide phosphohydrolase (EC 3.1.3.31, 3.1.3.5), encoded by MetaCyc_GH5D_1793_MONOMER or MetaCyc_GH5D_1840_MONOMER or MetaCyc_GH5D_1383_MONOMER. KEGG R07297.
- diphosphate(3-) + RNA <-> RNA + ribonucleoside triphosphate in the intracellular. MNXR14612_i (EC 2.7.7.48, 2.7.7.6), encoded by MetaCyc_GH5D_433_MONOMER or MetaCyc_GH5D_440_MONOMER or MetaCyc_GH5D_1196_MONOMER.
- RNA + ribonucleoside diphosphate <-> RNA + phosphate in the intracellular. MNXR17217_i (EC 2.7.7.56, 2.7.7.8), encoded by MetaCyc_GH5D_1739_MONOMER.
- H2O + 2'-deoxyribonucleoside triphosphate + an oxidized flavodoxin <-> a reduced flavodoxin + ribonucleoside triphosphate in the intracellular. MNXR62120_i, encoded by MetaCyc_GH5D_612_MONOMER or MetaCyc_GH5D_1229_MONOMER.
- H2O + dCTP(3-) + an oxidized flavodoxin <-> a reduced flavodoxin + CTP(3-) in the intracellular. MNXR24363_i, no gene assigned.
- H2O + an oxidized flavodoxin + dUTP(3-) <-> UTP (3-) + a reduced flavodoxin in the intracellular. MNXR24364_i, no gene assigned.
- H2O + dGTP(3-) + an oxidized flavodoxin <-> a reduced flavodoxin + GTP in the intracellular. MNXR24366_i, no gene assigned.
- H2O + dATP + an oxidized flavodoxin <-> ATP + a reduced flavodoxin in the intracellular. MNXR24365_i, no gene assigned.
- 7-oxoheptanoyl-[acyl-carrier-protein]: + an oxidized flavodoxin + H2O <-> a pimelyl-[acp] + a reduced flavodoxin + H(+) in the intracellular. RXN-13837, no gene assigned.
- H(+) + a pimelyl-[acp] + L-alanine zwitterion <-> 8-amino-7-oxononanoic acid zwitterion + CO(2) + holo-[acyl-carrier protein] in the intracellular. MNXR37414_i (EC 2.3.1.47), encoded by MetaCyc_GH5D_1527_MONOMER.
- a cis-delta17-C36:1-[acp] + a malonyl-[acp] <-> a cis-delta19-3-oxo-C38:1-[acp] + CO(2) + holo-[acyl-carrier protein] in the intracellular. MNXR64009_i (EC 2.3.1.41), encoded by MetaCyc_GH5D_32_MONOMER or MetaCyc_GH5D_466_MONOMER.
- a cis-delta11-3-oxo-C30:1-[acp] + CO(2) + holo-[acyl-carrier protein] <-> a cis-delta9-C28:1-[acp] + a malonyl-[acp] in the intracellular. MNXR64020_i (EC 2.3.1.41), encoded by MetaCyc_GH5D_32_MONOMER or MetaCyc_GH5D_466_MONOMER.
- a cis-delta5-C24:1-[acp] + a malonyl-[acp] <-> a cis-delta7-3-oxo-C26:1-[acp] + CO(2) + holo-[acyl-carrier protein] in the intracellular. MNXR64045_i (EC 2.3.1.41), encoded by MetaCyc_GH5D_32_MONOMER or MetaCyc_GH5D_466_MONOMER.
- CO(2) + a 3-oxo-palmitoyl-[acp] + holo-[acyl-carrier protein] <-> a myristoyl-[acp] + a malonyl-[acp] in the intracellular. MNXR37885_i (EC 2.3.1.41), encoded by MetaCyc_GH5D_32_MONOMER or MetaCyc_GH5D_466_MONOMER.
- H(+) + a myristoyl-[acp] + malonyl-CoA <-> CoA + CO(2) + a 3-oxo-palmitoyl-[acp] in the intracellular. MNXR63797_i (EC 2.3.1.41), encoded by MetaCyc_GH5D_757_MONOMER or MetaCyc_GH5D_763_MONOMER or MetaCyc_GH5D_867_MONOMER or MetaCyc_GH5D_1350_MONOMER or MetaCyc_GH5D_1352_MONOMER or MetaCyc_GH5D_1808_MONOMER or MetaCyc_GH5D_32_MONOMER or MetaCyc_GH5D_466_MONOMER.
- H(+) + an octanoyl-[acp] + malonyl-CoA <-> CoA + CO(2) + a 3-oxo-decanoyl-[acp] in the intracellular. MNXR63794_i (EC 2.3.1.41), encoded by MetaCyc_GH5D_757_MONOMER or MetaCyc_GH5D_763_MONOMER or MetaCyc_GH5D_867_MONOMER or MetaCyc_GH5D_1350_MONOMER or MetaCyc_GH5D_1352_MONOMER or MetaCyc_GH5D_1808_MONOMER or MetaCyc_GH5D_32_MONOMER or MetaCyc_GH5D_466_MONOMER.
- CO(2) + a 3-oxo-decanoyl-[acp] + holo-[acyl-carrier protein] <-> an octanoyl-[acp] + a malonyl-[acp] in the intracellular. MNXR37882_i (EC 2.3.1.41), no gene assigned.
- H(+) + NADH(2-) + a trans oct-2-enoyl-[acp] <-> an octanoyl-[acp] + NAD(+) in the intracellular. MNXR23950_i (EC 1.3.1.9), no gene assigned.
- DNA + NAD(+) + (deoxynucleotides)(m) <-> AMP + beta-nicotinamide D-ribonucleotide + (deoxynucleotides)(m) in the intracellular. MNXR61938_i (EC 6.5.1.2), encoded by MetaCyc_GH5D_1604_MONOMER.
- H(+) + NADH(2-) + a [2-oxoglutarate dehydrogenase E2 protein] N6-lipoyl-L-lysine <-> a [2-oxoglutarate dehydrogenase E2 protein] N6-dihydrolipoyl-L-lysine + NAD(+) in the intracellular. MNXR22917_i (EC 1.8.1.4), encoded by MetaCyc_GH5D_2218_MONOMER or MetaCyc_GH5D_2242_MONOMER.
- H(+) + NADH(2-) + an [apo BCAA dehydrogenase E2 protein] N6-lipoyl-L-lysine <-> an [apo BCAA dehydrogenase E2 protein] N6-dihydrolipoyl-L-lysine + NAD(+) in the intracellular. MNXR22918_i (EC 1.8.1.4), encoded by MetaCyc_GH5D_2218_MONOMER or MetaCyc_GH5D_2242_MONOMER.
- H(+) + NADH(2-) + a [glycine-cleavage complex H protein] N6-lipoyl-L-lysine <-> a [glycine-cleavage complex H protein] N6-dihydrolipoyl-L-lysine + NAD(+) in the intracellular. MNXR23378_i (EC 1.8.1.4), encoded by MetaCyc_GH5D_2218_MONOMER or MetaCyc_GH5D_2242_MONOMER.
- a [glycine-cleavage complex H protein] N6-aminomethyldihydrolipoyl-L-lysine + (6S)-5,6,7,8-tetrahydrofolate <-> a [glycine-cleavage complex H protein] N6-dihydrolipoyl-L-lysine + NH4(+) + (6R)-5,10-methylenetetrahydrofolate in the intracellular. MNXR20390_i (EC 2.1.2.10), no gene assigned.
- 7 H(+) + nitrite + 6 a reduced cytochrome c552 <-> 6 an oxidized cytochrome c552 + NH4(+) + 2 H2O in the intracellular. MNXR24220_i (EC 1.7.2.2), no gene assigned.
- 2 H(+) + H2O + dioxygen + 4-Imidazolone-5-propanoate <-> NH4(+) + formate + 4-oxoglutaramate in the intracellular. MNXR63351_i, no gene assigned.
- ADP + an N10-formyl-tetrahydrofolate + phosphate <-> a tetrahydrofolate-glutamate + ATP + formate in the intracellular. MNXR22734_i (EC 6.3.4.3), encoded by MetaCyc_GH5D_458_MONOMER.
- H(+) + N(2)-formyl-N(1)-(5-phospho-D-ribosyl)glycinamide(2-) + ADP + phosphate <-> ATP + formate + N(1)-(5-phospho-D-ribosyl)glycinamide(1-) in the intracellular. glycinamide ribonucleotide transformylase (EC 2.1.2.-), encoded by MetaCyc_GH5D_737_MONOMER. KEGG R06974.
- H2O + formyl-L-methionyl peptide <-> H(+) + formate + methionyl peptide in the intracellular. Formyl-L-methionyl peptide amidohydrolase (EC 3.5.1.88), encoded by MetaCyc_GH5D_210_MONOMER. KEGG R05635.
- H2O + formyl-isoglutamine <-> formate + L-isoglutamine in the intracellular. MNXR22864_i, no gene assigned.
- H2O + GTP <-> H(+) + formate + 7,8-dihydroneopterin 3'-triphosphate(4-) in the intracellular. GTP 7,8-8,9-dihydrolase (EC 3.5.4.16), encoded by MetaCyc_GH5D_58_MONOMER. KEGG R00424.
- a tetrahydrofolate-glutamate + ATP + L-glutamate <-> a tetrahydrofolate-glutamate + ADP + phosphate in the intracellular. MNXR37108_i (EC 6.3.2.17), encoded by MetaCyc_GH5D_2042_MONOMER.
- H(+) + NH4(+) <-> NH4(+) in the intracellular. MNXR24226_i, no gene assigned.
- 4 H(+) + H2O + 4 porphobilinogen(1-) <-> 4 H(+) + 4 NH4(+) + hydroxymethylbilane in the intracellular. MNXR37222_i (EC 2.5.1.61), encoded by MetaCyc_GH5D_1492_MONOMER.
- H2O + uroporphyrinogen III(8-) <-> hydroxymethylbilane in the intracellular. MNXR32575_i (EC 4.2.1.75), encoded by MetaCyc_GH5D_625_MONOMER or MetaCyc_GH5D_1515_MONOMER.
- H(+) + NADH(2-) + a trans tetradec-2-enoyl-[acp] <-> a myristoyl-[acp] + NAD(+) in the intracellular. MNXR23953_i (EC 1.3.1.9), encoded by MetaCyc_GH5D_1533_MONOMER.
- holo-[acyl-carrier protein] + Kdo2-lipid A(6-) <-> (KDO)2-(lauroyl)-lipid IVA + a myristoyl-[acp] in the intracellular. MNXR37201_i (EC 2.3.1.-), encoded by MetaCyc_GH5D_306_MONOMER or MetaCyc_GH5D_562_MONOMER.
- H(+) + NADH(2-) + a [lipoyl-carrier protein] N6-lipoyl-L-lysine <-> a [lipoyl-carrier protein] N6-dihydrolipoyl-L-lysine + NAD(+) in the intracellular. MNXR61473_i (EC 1.8.1.4), encoded by MetaCyc_GH5D_2218_MONOMER or MetaCyc_GH5D_2242_MONOMER.
- H(+) + NADH(2-) + a trans-octadec-2-enoyl-[acp] <-> a stearoyl-[acp] + NAD(+) in the intracellular. MNXR23934_i (EC 1.3.1.9), encoded by MetaCyc_GH5D_1533_MONOMER.
- H2O + a stearoyl-[acp] <-> H(+) + stearate + holo-[acyl-carrier protein] in the intracellular. MNXR63775_i (EC 3.1.2.14), no gene assigned.
- a cis-delta11-C30:1-[acp] + a malonyl-[acp] <-> a cis-delta13-3-oxo-C32:1-[acp] + CO(2) + holo-[acyl-carrier protein] in the intracellular. MNXR64034_i (EC 2.3.1.41), encoded by MetaCyc_GH5D_32_MONOMER or MetaCyc_GH5D_466_MONOMER.
- a cis-delta13-C32:1-[acp] + a malonyl-[acp] <-> a cis-delta15-3-oxo-C34:1-[acp] + CO(2) + holo-[acyl-carrier protein] in the intracellular. MNXR64047_i (EC 2.3.1.41), encoded by MetaCyc_GH5D_32_MONOMER or MetaCyc_GH5D_466_MONOMER.
- a cis-docos-3-enoyl-[acp] + a malonyl-[acp] <-> a cis-delta5-3-oxo-C24:1-[acp] + CO(2) + holo-[acyl-carrier protein] in the intracellular. MNXR64038_i (EC 2.3.1.41), encoded by MetaCyc_GH5D_32_MONOMER or MetaCyc_GH5D_466_MONOMER.
- H2O + a palmitoyl-[acp] <-> H(+) + palmitate + holo-[acyl-carrier protein] in the intracellular. MNXR37887_i (EC 3.1.2.14), no gene assigned.
- CO(2) + a 3-oxo-myristoyl-[acp] + holo-[acyl-carrier protein] <-> a dodecanoyl-[acp] + a malonyl-[acp] in the intracellular. MNXR37884_i (EC 2.3.1.41), no gene assigned.
- CO(2) + a 3-oxo-octanoyl-[acp] + holo-[acyl-carrier protein] <-> a malonyl-[acp] + a hexanoyl-[acp] in the intracellular. MNXR37881_i (EC 2.3.1.41), no gene assigned.
- CoA + CO(2) + a 3-oxo-behenoyl-[acp] <-> icosanoyl-CoA(4-) + a malonyl-[acp] in the intracellular. MNXR24531_i (EC 2.3.1.41), encoded by MetaCyc_GH5D_560_MONOMER or MetaCyc_GH5D_757_MONOMER or MetaCyc_GH5D_763_MONOMER or MetaCyc_GH5D_867_MONOMER or MetaCyc_GH5D_1350_MONOMER or MetaCyc_GH5D_1352_MONOMER or MetaCyc_GH5D_1808_MONOMER or MetaCyc_GH5D_32_MONOMER or MetaCyc_GH5D_466_MONOMER.
- CO(2) + a 3-oxoacyl-[acp] + holo-[acyl-carrier protein] <-> a malonyl-[acp] + acyl-[acyl-carrier protein] in the intracellular. MNXR61508_i (EC 2.3.1.41), encoded by MetaCyc_GH5D_757_MONOMER or MetaCyc_GH5D_763_MONOMER or MetaCyc_GH5D_867_MONOMER or MetaCyc_GH5D_1350_MONOMER or MetaCyc_GH5D_1352_MONOMER or MetaCyc_GH5D_1808_MONOMER or MetaCyc_GH5D_32_MONOMER or MetaCyc_GH5D_466_MONOMER.
- CO(2) + an acetoacetyl-[acp] + holo-[acyl-carrier protein] <-> acetyl-[acyl-carrier protein] + a malonyl-[acp] in the intracellular. MNXR47463_i (EC 2.3.1.41), encoded by MetaCyc_GH5D_560_MONOMER or MetaCyc_GH5D_757_MONOMER or MetaCyc_GH5D_763_MONOMER or MetaCyc_GH5D_867_MONOMER or MetaCyc_GH5D_1350_MONOMER or MetaCyc_GH5D_1808_MONOMER.
- CO(2) + a 3-oxo-dodecanoyl-[acp] + holo-[acyl-carrier protein] <-> a decanoyl-[acp] + a malonyl-[acp] in the intracellular. MNXR37883_i (EC 2.3.1.41), encoded by MetaCyc_GH5D_757_MONOMER or MetaCyc_GH5D_763_MONOMER or MetaCyc_GH5D_867_MONOMER or MetaCyc_GH5D_1350_MONOMER or MetaCyc_GH5D_1352_MONOMER or MetaCyc_GH5D_1808_MONOMER.
- H(+) + a decanoyl-[acp] + malonyl-CoA <-> CoA + CO(2) + a 3-oxo-dodecanoyl-[acp] in the intracellular. MNXR63795_i (EC 2.3.1.41), encoded by MetaCyc_GH5D_757_MONOMER or MetaCyc_GH5D_763_MONOMER or MetaCyc_GH5D_867_MONOMER or MetaCyc_GH5D_1350_MONOMER or MetaCyc_GH5D_1352_MONOMER or MetaCyc_GH5D_1808_MONOMER or MetaCyc_GH5D_32_MONOMER or MetaCyc_GH5D_466_MONOMER.
- H(+) + 2-carboxyl-cerotoyl-CoA <-> hexacosanoyl-CoA + CO(2) in the intracellular. MNXR64061_i (EC 6.4.1.3), encoded by MetaCyc_GH5D_1754_MONOMER.
- H(+) + a hexanoyl-[acp] + malonyl-CoA <-> CoA + CO(2) + a 3-oxo-octanoyl-[acp] in the intracellular. MNXR63793_i (EC 2.3.1.41), encoded by MetaCyc_GH5D_757_MONOMER or MetaCyc_GH5D_763_MONOMER or MetaCyc_GH5D_867_MONOMER or MetaCyc_GH5D_1350_MONOMER or MetaCyc_GH5D_1352_MONOMER or MetaCyc_GH5D_1808_MONOMER or MetaCyc_GH5D_32_MONOMER or MetaCyc_GH5D_466_MONOMER.
- H(+) + a dodecanoyl-[acp] + malonyl-CoA <-> CoA + CO(2) + a 3-oxo-myristoyl-[acp] in the intracellular. MNXR63796_i (EC 2.3.1.41), encoded by MetaCyc_GH5D_757_MONOMER or MetaCyc_GH5D_763_MONOMER or MetaCyc_GH5D_867_MONOMER or MetaCyc_GH5D_1350_MONOMER or MetaCyc_GH5D_1352_MONOMER or MetaCyc_GH5D_1808_MONOMER or MetaCyc_GH5D_32_MONOMER or MetaCyc_GH5D_466_MONOMER.
- H(+) + a butyryl-[acp] + malonyl-CoA <-> CoA + CO(2) + a 3-oxo-hexanoyl-[acp] in the intracellular. MNXR63792_i (EC 2.3.1.41), encoded by MetaCyc_GH5D_757_MONOMER or MetaCyc_GH5D_763_MONOMER or MetaCyc_GH5D_867_MONOMER or MetaCyc_GH5D_1350_MONOMER or MetaCyc_GH5D_1352_MONOMER or MetaCyc_GH5D_1808_MONOMER or MetaCyc_GH5D_32_MONOMER or MetaCyc_GH5D_466_MONOMER.
- CO(2) + a 3-oxo-hexanoyl-[acp] + holo-[acyl-carrier protein] <-> a butyryl-[acp] + a malonyl-[acp] in the intracellular. MNXR37880_i (EC 2.3.1.41), encoded by MetaCyc_GH5D_757_MONOMER or MetaCyc_GH5D_763_MONOMER or MetaCyc_GH5D_867_MONOMER or MetaCyc_GH5D_1350_MONOMER or MetaCyc_GH5D_1352_MONOMER or MetaCyc_GH5D_1808_MONOMER.